One subsystem of HOT1A3_DRAM_genome_annotated_KO_2023_05_03_10_00_30_nogap_model_SEED_model (wosnat/HOT1A3-model), a genome-scale metabolic model of an organism or community that the file does not name: 4 reactions and 6 genes.
The model file names no subsystems; reactions are grouped by the subsystem or pathway that their identifiers have in BiGG, VMH, KEGG or MetaCyc, so a group may be only a fragment of its pathway.

- GSH + Aldophosphamide <-> H2O + 4-Glutathionyl cyclophosphamide in the cytosol_0. 4 glutathionyl cyclophosphamide hydrolase (EC 2.5.1.18), encoded by ACZ81_RS18235 or ACZ81_RS14980 or ACZ81_RS08480 or ACZ81_RS19825 or ACZ81_RS00775.
- NAD + 4-Hydroxy-5-phenyltetrahydro-1,3-oxazin-2-one <-> NADH + H+ + 5-Phenyl-1,3-oxazinane-2,4-dione in the cytosol_0. 4-hydroxy-5-phenyltetrahydro-1,3-oxazin-2-one:NAD+ oxidoreductase (EC 1.1.1.1), encoded by ACZ81_RS15075.
- NADH + H+ + Aldophosphamide <-> NAD + Alcophosphamide in the cytosol_0. alcophosphamide:NAD+ oxidoreductase (EC 1.1.1.1), encoded by ACZ81_RS15075.
- NAD + 2-Phenyl-1,3-propanediol monocarbamate <-> NADH + H+ + 3-Carbamoyl-2-phenylpropionaldehyde in the cytosol_0. 2-phenyl-1,3-propanediol monocarbamate:NAD+ oxidoreductase (EC 1.1.1.1), encoded by ACZ81_RS15075.

Subsystem: Drug metabolism - cytochrome P450